Pathway: Vancomycin resistance - Anabaena sp. 90
KEGG pathway anb01502
Organism: Anabaena sp. 90 (Prokaryotes > Bacteria > Cyanobacteriota > Anabaena)
Projected from a reference pathway through KEGG orthologs, so not all of it need apply to this organism.
Only part of this genome's gene assignments is listed here.
Class: Human Diseases > Drug resistance: antimicrobial

Genes
- mraY (ANA_C13289): phospho-N-acetylmuramoyl-pentapeptide-transferase [K01000; EC 2.7.8.13]
- ANA_C12406: alanine racemase [K01775; EC 5.1.1.1]
- ANA_C13194: D-alanine--D-alanine ligase [K01921; EC 6.3.2.4]
- ANA_C20038: D-alanine--D-alanine ligase [K01921; EC 6.3.2.4]
- murF (ANA_C11494): UDP-N-acetylmuramoyl-tripeptide--D-alanyl-D-alanine ligase [K01929; EC 6.3.2.10]
- murG (ANA_C12845): undecaprenyldiphospho-muramoylpentapeptide beta-N-acetylglucosaminyltransferase, MurG [K02563; EC 2.4.1.227]
- ANA_C20077: peptidase M15B and M15C, D,D-carboxypeptidase VanY/endolysin [K07260; EC 3.4.17.14]
- vanX (ANA_C13557): D-alanyl-D-alanine dipeptidase [K08641; EC 3.4.13.22]
